Vitamin B6 metabolism in Yarrowia lipolytica
Subsystem of v4.1.2 (JBiaggi/GECKO), a genome-scale metabolic model of Yarrowia lipolytica. It holds 9 reactions and 4 genes.

reaction | equation | compartment | EC | gene rule | PMID
4-hydroxy-L-threonine synthase | 0.00379405 prot_Q6C0N3 + 4-(phosphonooxy)-L-threonine + H2O -> 4-hydroxy-L-threonine + phosphate | cytoplasm | 4.2.3.1 | YALI0F23221g | 8082795
phosphoserine transaminase | 4.65161 prot_Q6C2N1 + 3-phospho-hydroxypyruvate + L-glutamate -> 2-oxoglutarate + 3-phospho-serine | cytoplasm | 2.6.1.52 | YALI0F06468g | 8017107
pyridoxamine 5'-phosphate oxidase | 73.7783 prot_Q6C946 + H2O + oxygen + pyridoxamine 5'-phosphate -> ammonium + hydrogen peroxide + pyridoxal 5'-phosphate | cytoplasm | 1.4.3.5 | YALI0D14322g | -
pyridoxine 5'-phosphate oxidase (reversible) | 0.230278 prot_Q6C946 + hydrogen peroxide + pyridoxal 5'-phosphate -> oxygen + pyridoxine 5'-phosphate | cytoplasm | 1.4.3.5 | YALI0D14322g | -
pyridoxine 5'-phosphate oxidase | 10.856 prot_Q6C946 + oxygen + pyridoxine 5'-phosphate -> hydrogen peroxide + pyridoxal 5'-phosphate | cytoplasm | 1.4.3.5 | YALI0D14322g | -
pyridoxine oxidase | 10.856 prot_Q6C946 + oxygen + pyridoxine -> hydrogen peroxide + pyridoxal | cytoplasm | 1.4.3.5 | YALI0D14322g | -
pyridoxal oxidase | 10.856 prot_Q6C946 + ammonium + 2 H2O + 0.5 oxygen + pyridoxal -> 2 hydrogen peroxide + pyridoxamine | cytoplasm | 1.4.3.5 | YALI0D14322g | -
threonine synthase | 0.00379405 prot_Q6C0N3 + H2O + O-phospho-L-homoserine -> L-threonine + phosphate | cytoplasm | 4.2.3.1 | YALI0F23221g | 8082795
pyridoxine kinase | 0.0771562 prot_Q6CHH8 + ATP + pyridoxine -> ADP + H+ + pyridoxine 5'-phosphate | cytoplasm | 2.7.1.35 | YALI0A08668g | -